One subsystem of AGORA2 Streptococcus mutans TCI 78, a genome-scale metabolic model of Streptococcus mutans TCI 78, version 2.01: 5 reactions and 9 genes.

1. acetolactate decarboxylase, EC 4.1.1.5
   (S)-2-Acetolactate + H+ -> (R)-Acetoin + CO2  (cytosol)
   Genes: WP_002264614.1 or K5C_RS0106500

2. acetoin dehydrogenase complex, EC 2.3.1.190
   (R)-Acetoin + CoA + NAD+ <-> Acetaldehyde + Acetyl-CoA + H+ + NADH  (cytosol)
   Genes: K5C_RS0100525 and K5C_RS0100530 and K5C_RS0100540 and K5C_RS0100535

3. R R butanediol dehydrogenase, EC 1.1.1.4
   R R 2 3 Butanediol + NAD+ <-> (R)-Acetoin + H+ + NADH  (cytosol)
   Genes: K5C_RS0105990

4. acyl-CoA dehydrogenase (butanoyl-CoA), EC 1.3.8.1
   crotonoyl-CoA(4-) + H+ + NADH <-> Butanoyl-CoA + NAD+  (cytosol)
   Genes: K5C_RS0104305

5. succinate-semialdehyde dehydrogenase (NAD), reversible, EC 1.2.1.16, 1.2.1.24
   H2O + NAD+ + Succinic semialdehyde <-> 2 H+ + NADH + Succinate  (cytosol)
   Genes: K5C_RS0109505

Subsystem: Butanoate metabolism